A KEGG organism pathway
Organism: Yersinia pseudotuberculosis YPIII (serotype O:3) (Prokaryotes > Bacteria > Enterobacteria > Yersinia)
Projected from a reference pathway through KEGG orthologs, so not all of it need apply to this organism.

[Reactions]
Cyclohexane-1-carboxylate => trans-4-Hydroxycyclohexanecarboxylate. Cyclohexane-1-carboxylate + 2 Reduced ferredoxin + Oxygen + 2 H+ <=> trans-4-Hydroxycyclohexanecarboxylate + 2 Oxidized ferredoxin + H2O (R13327, EC 1.14.15.40). Catalysed by ferredoxin, 2Fe-2S: YPK_1281.
2-Hydroxymuconate <=> gamma-Oxalocrotonate (R03966, EC 5.3.2.6). Catalysed by 4-oxalocrotonate tautomerase: YPK_0102.
3-Oxoadipyl-CoA => Succinyl-CoA + Acetyl-CoA. Succinyl-CoA + Acetyl-CoA <=> CoA + 3-Oxoadipyl-CoA (R00829, EC 2.3.1.16). Catalysed by acetyl-CoA acyltransferase: YPK_1508, YPK_3934.
2-Carboxy-2,5-dihydro-5-oxofuran-2-acetate <=> 2-Oxo-2,3-dihydrofuran-5-acetate. 2-Carboxy-2,5-dihydro-5-oxofuran-2-acetate <=> 2-Oxo-2,3-dihydrofuran-5-acetate + CO2 (R03470, EC 4.1.1.44). Catalysed by 4-carboxymuconolactone decarboxylase: YPK_2194, YPK_0448.
Parapyruvate => Pyruvate. Parapyruvate <=> 2 Pyruvate (R00008, EC 4.1.3.17). Catalysed by 4-hydroxy-4-methyl-2-oxoglutarate aldolase: YPK_4121.
3-Hydroxypimeloyl-CoA => 3-Oxopimeloyl-CoA. 3-Hydroxypimeloyl-CoA + NAD+ <=> 3-Oxopimeloyl-CoA + NADH + H+ (R05305, EC 1.1.1.35). Catalysed by 3-hydroxyacyl-CoA dehydrogenase / enoyl-CoA hydratase / 3-hydroxybutyryl-CoA epimerase: YPK_1509; 3-hydroxyacyl-CoA dehydrogenase / enoyl-CoA hydratase / 3-hydroxybutyryl-CoA epimerase / enoyl-CoA isomerase: YPK_3933.
3-Oxopimeloyl-CoA => Glutaryl-CoA. 3-Oxopimeloyl-CoA + CoA <=> Glutaryl-CoA + Acetyl-CoA (R05586, EC 2.3.1.16). Catalysed by acetyl-CoA acyltransferase: YPK_1508, YPK_3934.
Crotonoyl-CoA => (S)-3-Hydroxybutanoyl-CoA. (S)-3-Hydroxybutanoyl-CoA <=> Crotonoyl-CoA + H2O (R03026, EC 4.2.1.17). Catalysed by 3-hydroxyacyl-CoA dehydrogenase / enoyl-CoA hydratase / 3-hydroxybutyryl-CoA epimerase: YPK_1509; 3-hydroxyacyl-CoA dehydrogenase / enoyl-CoA hydratase / 3-hydroxybutyryl-CoA epimerase / enoyl-CoA isomerase: YPK_3933.
Acetoacetyl-CoA => Acetyl-CoA. 2 Acetyl-CoA <=> CoA + Acetoacetyl-CoA (R00238, EC 2.3.1.16). Catalysed by acetyl-CoA acyltransferase: YPK_1508, YPK_3934.
(1E)-4-Oxobut-1-ene-1,2,4-tricarboxylate => 4-Carboxy-4-hydroxy-2-oxoadipate. 4-Carboxy-4-hydroxy-2-oxoadipate <=> (1E)-4-Oxobut-1-ene-1,2,4-tricarboxylate + H2O (R04478, EC 4.2.1.83). Catalysed by 4-oxalomesaconate hydratase: YPK_4120.
4-Carboxy-4-hydroxy-2-oxoadipate <=> Oxaloacetate + Pyruvate (R00350, EC 4.1.3.17). Catalysed by 4-hydroxy-4-methyl-2-oxoglutarate aldolase: YPK_4121.

This pathway is Benzoate degradation - Yersinia pseudotuberculosis YPIII (serotype O:3).
KEGG pathway ypy00362
Class: Metabolism > Xenobiotics biodegradation and metabolism
